One subsystem of workspaceFinalTests12thSep (franciscozorrilla/Chalmers-iGEM2018), a genome-scale metabolic model of an organism or community that the file does not name: 120 reactions and 4 genes.

- cholesterol-ester pool -> 0.0001 cholesterol-ester-10,13,16,19-docosa + 0.0001 cholesterol-ester-10,13,16-docosa + 0.0001 cholesterol-ester-10-hepta + 0.0001 cholesterol-ester-11,14,17-eico + 0.0001 cholesterol-ester-11,14-eicosa + 0.0001 cholesterol-ester-11-docose + 0.0001 cholesterol-ester-11-eico + 0.0001 cholesterol-ester-12,15,18,21-tetracosa + 0.0001 cholesterol-ester-13,16,19-doco + 0.0001 cholesterol-ester-13,16-docosa + 0.0001 cholesterol-ester-13-docose + 0.0001 cholesterol-ester-13-eicose + 0.0001 cholesterol-ester-13-octade + 0.0001 cholesterol-ester-15-tetra + 0.0041 cholesterol-ester-4,7,10,13,16,19-doco + 0.0001 cholesterol-ester-4,7,10,13,16-docosa + 0.0071 cholesterol-ester-5,8,11,14,17-eico + 0.0001 cholesterol-ester-5,8,11-eico + 0.0001 cholesterol-ester-5-tetra + 0.0001 cholesterol-ester-6,9,12,15,18,21-tetra + 0.0001 cholesterol-ester-6,9,12,15,18-tetraco + 0.0001 cholesterol-ester-6,9,12,15-octa + 0.0001 cholesterol-ester-6,9-octa + 0.0001 cholesterol-ester-7,10,13,16,19-docosa + 0.0001 cholesterol-ester-7,10,13,16-docosa + 0.0406 cholesterol-ester-7-hexa + 0.0001 cholesterol-ester-7-octade + 0.0001 cholesterol-ester-7-tetrade + 0.0001 cholesterol-ester-8,11,14,17-eico + 0.0001 cholesterol-ester-8,11-eico + 0.0001 cholesterol-ester-9,12,15,18,21-tetra + 0.0001 cholesterol-ester-9,12,15,18-tetraco + 0.0001 cholesterol-ester-9-eicose + 0.0001 cholesterol-ester-9-heptade + 0.0001 cholesterol-ester-9-octa + 0.0001 cholesterol-ester-9-tetrade + 0.0518 cholesterol-ester-arach + 0.0001 cholesterol-ester-cis-vac + 0.005 cholesterol-ester-dihomo-gamma + 0.0001 cholesterol-ester-docosa + 0.0001 cholesterol-ester-eico + 0.0001 cholesterol-ester-gamma-lin + 0.0001 cholesterol-ester-heneico + 0.0001 cholesterol-ester-hepta + 0.0001 cholesterol-ester-hexacosa + 0.0001 cholesterol-ester-hexecose + 0.0001 cholesterol-ester-laur + 0.5254 cholesterol-ester-lin + 0.0061 cholesterol-ester-linolen + 0.0081 cholesterol-ester-myrist + 0.0001 cholesterol-ester-nanode + 0.1958 cholesterol-ester-ol + 0.138 cholesterol-ester-palm + 0.0001 cholesterol-ester-palmn + 0.0001 cholesterol-ester-penta + 0.0132 cholesterol-ester-stea + 0.0001 cholesterol-ester-tetraco + 0.0001 cholesterol-ester-trico + 0.0001 cholesterol-ester-tridec in the system. HMR_3537, no gene assigned.
- cholesterol-ester-10,13,16,19-docosa + H2O -> 10,13,16,19-docosatetraenoic acid + cholesterol in the system. HMR_3584 (EC 3.1.1.13), encoded by LIPA or CEL.
- cholesterol + lauroyl-CoA -> cholesterol-ester-laur + CoA in the system. Acyl Coenzyme A:Cholesterol O-Acyltransferase (EC 2.3.1.26), encoded by SOAT1 or SOAT2.
- cholesterol-ester-laur + H2O -> cholesterol + lauric acid in the system. HMR_3538 (EC 3.1.1.13), encoded by LIPA or CEL.
- cholesterol + tridecanoyl-CoA -> cholesterol-ester-tridec + CoA in the system. Acyl Coenzyme A:Cholesterol O-Acyltransferase (EC 2.3.1.26), encoded by SOAT1 or SOAT2.
- cholesterol-ester-tridec + H2O -> cholesterol + tridecylic acid in the system. HMR_3539 (EC 3.1.1.13), encoded by LIPA or CEL.
- cholesterol + myristoyl-CoA -> cholesterol-ester-myrist + CoA in the system. Acyl Coenzyme A:Cholesterol O-Acyltransferase (EC 2.3.1.26), encoded by SOAT1 or SOAT2.
- cholesterol-ester-myrist + H2O -> cholesterol + myristic acid in the system. HMR_3540 (EC 3.1.1.13), encoded by LIPA or CEL.
- (9E)-tetradecenoyl-CoA + cholesterol -> cholesterol-ester-9-tetrade + CoA in the system. Acyl Coenzyme A:Cholesterol O-Acyltransferase (EC 2.3.1.26), encoded by SOAT1 or SOAT2.
- cholesterol-ester-9-tetrade + H2O -> (9E)-tetradecenoic acid + cholesterol in the system. HMR_3541 (EC 3.1.1.13), encoded by LIPA or CEL.
- (7Z)-tetradecenoyl-CoA + cholesterol -> cholesterol-ester-7-tetrade + CoA in the system. Acyl Coenzyme A:Cholesterol O-Acyltransferase (EC 2.3.1.26), encoded by SOAT1 or SOAT2.
- cholesterol-ester-7-tetrade + H2O -> (7Z)-tetradecenoic acid + cholesterol in the system. HMR_3542 (EC 3.1.1.13), encoded by LIPA or CEL.
- 5-tetradecenoyl-CoA + cholesterol -> cholesterol-ester-5-tetra + CoA in the system. Acyl Coenzyme A:Cholesterol O-Acyltransferase (EC 2.3.1.26), encoded by SOAT1 or SOAT2.
- cholesterol-ester-5-tetra + H2O -> cholesterol + physeteric acid in the system. HMR_3543 (EC 3.1.1.13), encoded by LIPA or CEL.
- cholesterol + pentadecanoyl-CoA -> cholesterol-ester-penta + CoA in the system. Acyl Coenzyme A:Cholesterol O-Acyltransferase (EC 2.3.1.26), encoded by SOAT1 or SOAT2.
- cholesterol-ester-penta + H2O -> cholesterol + pentadecylic acid in the system. HMR_3544 (EC 3.1.1.13), encoded by LIPA or CEL.
- cholesterol + palmitoyl-CoA -> cholesterol-ester-palm + CoA in the system. HMR_3632 (EC 2.3.1.26), encoded by SOAT1 or SOAT2.
- cholesterol-ester-palm + H2O -> cholesterol + palmitate in the system. HMR_3545 (EC 3.1.1.13), encoded by LIPA or CEL.
- 7-hexadecenoyl-CoA + cholesterol -> cholesterol-ester-7-hexa + CoA in the system. Acyl Coenzyme A:Cholesterol O-Acyltransferase (EC 2.3.1.26), encoded by SOAT1 or SOAT2.
- cholesterol-ester-7-hexa + H2O -> 7-palmitoleic acid + cholesterol in the system. HMR_3546 (EC 3.1.1.13), encoded by LIPA or CEL.
- cholesterol + palmitoleoyl-CoA -> cholesterol-ester-palmn + CoA in the system. HMR_3634 (EC 2.3.1.26), encoded by SOAT1 or SOAT2.
- cholesterol-ester-palmn + H2O -> cholesterol + palmitolate in the system. HMR_3547 (EC 3.1.1.13), encoded by LIPA or CEL.
- cholesterol + heptadecanoyl-CoA -> cholesterol-ester-hepta + CoA in the system. Acyl Coenzyme A:Cholesterol O-Acyltransferase (EC 2.3.1.26), encoded by SOAT1 or SOAT2.
- cholesterol-ester-hepta + H2O -> cholesterol + margaric acid in the system. HMR_3548 (EC 3.1.1.13), encoded by LIPA or CEL.
- (10Z)-heptadecenoyl-CoA + cholesterol -> cholesterol-ester-10-hepta + CoA in the system. Acyl Coenzyme A:Cholesterol O-Acyltransferase (EC 2.3.1.26), encoded by SOAT1 or SOAT2.
- cholesterol-ester-10-hepta + H2O -> (10Z)-heptadecenoic acid + cholesterol in the system. HMR_3549 (EC 3.1.1.13), encoded by LIPA or CEL.
- 9-heptadecenoyl-CoA + cholesterol -> cholesterol-ester-9-heptade + CoA in the system. Acyl Coenzyme A:Cholesterol O-Acyltransferase (EC 2.3.1.26), encoded by SOAT1 or SOAT2.
- cholesterol-ester-9-heptade + H2O -> 9-heptadecylenic acid + cholesterol in the system. HMR_3550 (EC 3.1.1.13), encoded by LIPA or CEL.
- cholesterol + stearoyl-CoA -> cholesterol-ester-stea + CoA in the system. HMR_3638 (EC 2.3.1.26), encoded by SOAT1 or SOAT2.
- cholesterol-ester-stea + H2O -> cholesterol + stearate in the system. HMR_3551 (EC 3.1.1.13), encoded by LIPA or CEL.
- (13Z)-octadecenoyl-CoA + cholesterol -> cholesterol-ester-13-octade + CoA in the system. Acyl Coenzyme A:Cholesterol O-Acyltransferase (EC 2.3.1.26), encoded by SOAT1 or SOAT2.
- cholesterol-ester-13-octade + H2O -> (13Z)-octadecenoic acid + cholesterol in the system. HMR_3553 (EC 3.1.1.13), encoded by LIPA or CEL.
- cholesterol + cis-vaccenoyl-CoA -> cholesterol-ester-cis-vac + CoA in the system. Acyl Coenzyme A:Cholesterol O-Acyltransferase (EC 2.3.1.26), encoded by SOAT1 or SOAT2.
- cholesterol-ester-cis-vac + H2O -> cholesterol + cis-vaccenic acid in the system. HMR_3554 (EC 3.1.1.13), encoded by LIPA or CEL.
- cholesterol + oleoyl-CoA -> cholesterol-ester-ol + CoA in the system. HMR_3641 (EC 2.3.1.26), encoded by SOAT1 or SOAT2.
- cholesterol-ester-ol + H2O -> cholesterol + oleate in the system. HMR_3552 (EC 3.1.1.13), encoded by LIPA or CEL.
- (9E)-octadecenoyl-CoA + cholesterol -> cholesterol-ester-9-octa + CoA in the system. Acyl Coenzyme A:Cholesterol O-Acyltransferase (EC 2.3.1.26), encoded by SOAT1 or SOAT2.
- cholesterol-ester-9-octa + H2O -> cholesterol + elaidate in the system. HMR_3555 (EC 3.1.1.13), encoded by LIPA or CEL.
- (7Z)-octadecenoyl-CoA + cholesterol -> cholesterol-ester-7-octade + CoA in the system. HMR_3643 (EC 2.3.1.26), encoded by SOAT1 or SOAT2.
- cholesterol-ester-7-octade + H2O -> (7Z)-octadecenoic acid + cholesterol in the system. HMR_3556 (EC 3.1.1.13), encoded by LIPA or CEL.
- (6Z,9Z)-octadecadienoyl-CoA + cholesterol -> cholesterol-ester-6,9-octa + CoA in the system. Acyl Coenzyme A:Cholesterol O-Acyltransferase (EC 2.3.1.26), encoded by SOAT1 or SOAT2.
- cholesterol-ester-6,9-octa + H2O -> (6Z,9Z)-octadecadienoic acid + cholesterol in the system. HMR_3557 (EC 3.1.1.13), encoded by LIPA or CEL.
- cholesterol + nonadecanoyl-CoA -> cholesterol-ester-nanode + CoA in the system. Acyl Coenzyme A:Cholesterol O-Acyltransferase (EC 2.3.1.26), encoded by SOAT1 or SOAT2.
- cholesterol-ester-nanode + H2O -> cholesterol + nonadecylic acid in the system. HMR_3558 (EC 3.1.1.13), encoded by LIPA or CEL.
- cholesterol + eicosanoyl-CoA -> cholesterol-ester-eico + CoA in the system. Acyl Coenzyme A:Cholesterol O-Acyltransferase (EC 2.3.1.26), encoded by SOAT1 or SOAT2.
- cholesterol-ester-eico + H2O -> cholesterol + eicosanoate in the system. HMR_3559 (EC 3.1.1.13), encoded by LIPA or CEL.
- (13Z)-eicosenoyl-CoA + cholesterol -> cholesterol-ester-13-eicose + CoA in the system. Acyl Coenzyme A:Cholesterol O-Acyltransferase (EC 2.3.1.26), encoded by SOAT1 or SOAT2.
- cholesterol-ester-13-eicose + H2O -> (13Z)-eicosenoic acid + cholesterol in the system. HMR_3560 (EC 3.1.1.13), encoded by LIPA or CEL.
- (11Z)-eicosenoyl-CoA + cholesterol -> cholesterol-ester-11-eico + CoA in the system. Acyl Coenzyme A:Cholesterol O-Acyltransferase (EC 2.3.1.26), encoded by SOAT1 or SOAT2.
- cholesterol-ester-11-eico + H2O -> cholesterol + cis-gondoic acid in the system. HMR_3561 (EC 3.1.1.13), encoded by LIPA or CEL.
- 9-eicosenoyl-CoA + cholesterol -> cholesterol-ester-9-eicose + CoA in the system. Acyl Coenzyme A:Cholesterol O-Acyltransferase (EC 2.3.1.26), encoded by SOAT1 or SOAT2.
- cholesterol-ester-9-eicose + H2O -> 9-eicosenoic acid + cholesterol in the system. HMR_3562 (EC 3.1.1.13), encoded by LIPA or CEL.
- (8Z,11Z)-eicosadienoyl-CoA + cholesterol -> cholesterol-ester-8,11-eico + CoA in the system. Acyl Coenzyme A:Cholesterol O-Acyltransferase (EC 2.3.1.26), encoded by SOAT1 or SOAT2.
- cholesterol-ester-8,11-eico + H2O -> 8,11-eicosadienoic acid + cholesterol in the system. HMR_3563 (EC 3.1.1.13), encoded by LIPA or CEL.
- (5Z,8Z,11Z)-eicosatrienoyl-CoA + cholesterol -> cholesterol-ester-5,8,11-eico + CoA in the system. Acyl Coenzyme A:Cholesterol O-Acyltransferase (EC 2.3.1.26), encoded by SOAT1 or SOAT2.
- cholesterol-ester-5,8,11-eico + H2O -> cholesterol + mead acid in the system. HMR_3564 (EC 3.1.1.13), encoded by LIPA or CEL.
- cholesterol + heneicosanoyl-CoA -> cholesterol-ester-heneico + CoA in the system. Acyl Coenzyme A:Cholesterol O-Acyltransferase (EC 2.3.1.26), encoded by SOAT1 or SOAT2.
- cholesterol-ester-heneico + H2O -> cholesterol + henicosanoic acid in the system. HMR_3565 (EC 3.1.1.13), encoded by LIPA or CEL.
- cholesterol + docosanoyl-CoA -> cholesterol-ester-docosa + CoA in the system. Acyl Coenzyme A:Cholesterol O-Acyltransferase (EC 2.3.1.26), encoded by SOAT1 or SOAT2.
- cholesterol-ester-docosa + H2O -> behenic acid + cholesterol in the system. HMR_3566 (EC 3.1.1.13), encoded by LIPA or CEL.
- (13Z)-docosenoyl-CoA + cholesterol -> cholesterol-ester-13-docose + CoA in the system. Acyl Coenzyme A:Cholesterol O-Acyltransferase (EC 2.3.1.26), encoded by SOAT1 or SOAT2.
- cholesterol-ester-13-docose + H2O -> cholesterol + cis-erucic acid in the system. HMR_3567 (EC 3.1.1.13), encoded by LIPA or CEL.
- (11Z)-docosenoyl-CoA + cholesterol -> cholesterol-ester-11-docose + CoA in the system. Acyl Coenzyme A:Cholesterol O-Acyltransferase (EC 2.3.1.26), encoded by SOAT1 or SOAT2.
- cholesterol-ester-11-docose + H2O -> cholesterol + cis-cetoleic acid in the system. HMR_3568 (EC 3.1.1.13), encoded by LIPA or CEL.
- cholesterol + tricosanoyl-CoA -> cholesterol-ester-trico + CoA in the system. Acyl Coenzyme A:Cholesterol O-Acyltransferase (EC 2.3.1.26), encoded by SOAT1 or SOAT2.
- cholesterol-ester-trico + H2O -> cholesterol + tricosanoic acid in the system. HMR_3569 (EC 3.1.1.13), encoded by LIPA or CEL.
- cholesterol + tetracosanoyl-CoA -> cholesterol-ester-tetraco + CoA in the system. Acyl Coenzyme A:Cholesterol O-Acyltransferase (EC 2.3.1.26), encoded by SOAT1 or SOAT2.
- cholesterol-ester-tetraco + H2O -> cholesterol + lignocerate in the system. HMR_3570 (EC 3.1.1.13), encoded by LIPA or CEL.
- (15Z)-tetracosenoyl-CoA + cholesterol -> cholesterol-ester-15-tetra + CoA in the system. Acyl Coenzyme A:Cholesterol O-Acyltransferase (EC 2.3.1.26), encoded by SOAT1 or SOAT2.
- cholesterol-ester-15-tetra + H2O -> cholesterol + nervonic acid in the system. HMR_3571 (EC 3.1.1.13), encoded by LIPA or CEL.
- cholesterol + hexacosanoyl-CoA -> cholesterol-ester-hexacosa + CoA in the system. Acyl Coenzyme A:Cholesterol O-Acyltransferase (EC 2.3.1.26), encoded by SOAT1 or SOAT2.
- cholesterol-ester-hexacosa + H2O -> cerotic acid + cholesterol in the system. HMR_3572 (EC 3.1.1.13), encoded by LIPA or CEL.
- cholesterol + hexacosenoyl-CoA -> cholesterol-ester-hexecose + CoA in the system. Acyl Coenzyme A:Cholesterol O-Acyltransferase (EC 2.3.1.26), encoded by SOAT1 or SOAT2.
- cholesterol-ester-hexecose + H2O -> cholesterol + ximenic acid in the system. HMR_3573 (EC 3.1.1.13), encoded by LIPA or CEL.
- cholesterol + linolenoyl-CoA -> cholesterol-ester-linolen + CoA in the system. HMR_3661 (EC 2.3.1.26), encoded by SOAT1 or SOAT2.
- cholesterol-ester-linolen + H2O -> cholesterol + linolenate in the system. HMR_3574 (EC 3.1.1.13), encoded by LIPA or CEL.
- (6Z,9Z,12Z,15Z)-octadecatetraenoyl-CoA + cholesterol -> cholesterol-ester-6,9,12,15-octa + CoA in the system. Acyl Coenzyme A:Cholesterol O-Acyltransferase (EC 2.3.1.26), encoded by SOAT1 or SOAT2.
- cholesterol-ester-6,9,12,15-octa + H2O -> cholesterol + stearidonic acid in the system. HMR_3575 (EC 3.1.1.13), encoded by LIPA or CEL.
- (8Z,11Z,14Z,17Z)-eicosatetraenoyl-CoA + cholesterol -> cholesterol-ester-8,11,14,17-eico + CoA in the system. Acyl Coenzyme A:Cholesterol O-Acyltransferase (EC 2.3.1.26), encoded by SOAT1 or SOAT2.
- cholesterol-ester-8,11,14,17-eico + H2O -> cholesterol + omega-3-arachidonic acid in the system. HMR_3576 (EC 3.1.1.13), encoded by LIPA or CEL.
- (5Z,8Z,11Z,14Z,17Z)-eicosapentaenoyl-CoA + cholesterol -> cholesterol-ester-5,8,11,14,17-eico + CoA in the system. Acyl Coenzyme A:Cholesterol O-Acyltransferase (EC 2.3.1.26), encoded by SOAT1 or SOAT2.
- cholesterol-ester-5,8,11,14,17-eico + H2O -> cholesterol + EPA in the system. HMR_3577 (EC 3.1.1.13), encoded by LIPA or CEL.
- (7Z,10Z,13Z,16Z,19Z)-docosapentaenoyl-CoA + cholesterol -> cholesterol-ester-7,10,13,16,19-docosa + CoA in the system. Acyl Coenzyme A:Cholesterol O-Acyltransferase (EC 2.3.1.26), encoded by SOAT1 or SOAT2.
- cholesterol-ester-7,10,13,16,19-docosa + H2O -> cholesterol + DPA in the system. HMR_3578 (EC 3.1.1.13), encoded by LIPA or CEL.
- (9Z,12Z,15Z,18Z,21Z)-tetracosapentaenoyl-CoA + cholesterol -> cholesterol-ester-9,12,15,18,21-tetra + CoA in the system. Acyl Coenzyme A:Cholesterol O-Acyltransferase (EC 2.3.1.26), encoded by SOAT1 or SOAT2.
- cholesterol-ester-9,12,15,18,21-tetra + H2O -> (9Z,12Z,15Z,18Z,21Z)-TPA + cholesterol in the system. HMR_3579 (EC 3.1.1.13), encoded by LIPA or CEL.
- (6Z,9Z,12Z,15Z,18Z,21Z)-tetracosahexaenoyl-CoA + cholesterol -> cholesterol-ester-6,9,12,15,18,21-tetra + CoA in the system. Acyl Coenzyme A:Cholesterol O-Acyltransferase (EC 2.3.1.26), encoded by SOAT1 or SOAT2.
- cholesterol-ester-6,9,12,15,18,21-tetra + H2O -> (6Z,9Z,12Z,15Z,18Z,21Z)-THA + cholesterol in the system. HMR_3580 (EC 3.1.1.13), encoded by LIPA or CEL.
- (4Z,7Z,10Z,13Z,16Z,19Z)-docosahexaenoyl-CoA + cholesterol -> cholesterol-ester-4,7,10,13,16,19-doco + CoA in the system. Acyl Coenzyme A:Cholesterol O-Acyltransferase (EC 2.3.1.26), encoded by SOAT1 or SOAT2.
- cholesterol-ester-4,7,10,13,16,19-doco + H2O -> cholesterol + DHA in the system. HMR_3581 (EC 3.1.1.13), encoded by LIPA or CEL.
- (11Z,14Z,17Z)-eicosatrienoyl-CoA + cholesterol -> cholesterol-ester-11,14,17-eico + CoA in the system. Acyl Coenzyme A:Cholesterol O-Acyltransferase (EC 2.3.1.26), encoded by SOAT1 or SOAT2.
- cholesterol-ester-11,14,17-eico + H2O -> (11Z,14Z,17Z)-eicosatrienoic acid + cholesterol in the system. HMR_3582 (EC 3.1.1.13), encoded by LIPA or CEL.
- 13,16,19-docosatrienoyl-CoA + cholesterol -> cholesterol-ester-13,16,19-doco + CoA in the system. Acyl Coenzyme A:Cholesterol O-Acyltransferase (EC 2.3.1.26), encoded by SOAT1 or SOAT2.
- cholesterol-ester-13,16,19-doco + H2O -> 13,16,19-docosatrienoic acid + cholesterol in the system. HMR_3583 (EC 3.1.1.13), encoded by LIPA or CEL.
- 10,13,16,19-docosatetraenoyl-CoA + cholesterol -> cholesterol-ester-10,13,16,19-docosa + CoA in the system. HMR_3671 (EC 2.3.1.26), encoded by SOAT1 or SOAT2.
- cholesterol-ester pool <-> 0.0001 cholesterol-ester-10,13,16,19-docosa + 0.0001 cholesterol-ester-10,13,16-docosa + 0.0001 cholesterol-ester-10-hepta + 0.0001 cholesterol-ester-11,14,17-eico + 0.0001 cholesterol-ester-11,14-eicosa + 0.0001 cholesterol-ester-11-docose + 0.0001 cholesterol-ester-11-eico + 0.0001 cholesterol-ester-12,15,18,21-tetracosa + 0.0001 cholesterol-ester-13,16,19-doco + 0.0001 cholesterol-ester-13,16-docosa + 0.0001 cholesterol-ester-13-docose + 0.0001 cholesterol-ester-13-eicose + 0.0001 cholesterol-ester-13-octade + 0.0001 cholesterol-ester-15-tetra + 0.0041 cholesterol-ester-4,7,10,13,16,19-doco + 0.0001 cholesterol-ester-4,7,10,13,16-docosa + 0.0071 cholesterol-ester-5,8,11,14,17-eico + 0.0001 cholesterol-ester-5,8,11-eico + 0.0001 cholesterol-ester-5-tetra + 0.0001 cholesterol-ester-6,9,12,15,18,21-tetra + 0.0001 cholesterol-ester-6,9,12,15,18-tetraco + 0.0001 cholesterol-ester-6,9,12,15-octa + 0.0001 cholesterol-ester-6,9-octa + 0.0001 cholesterol-ester-7,10,13,16,19-docosa + 0.0001 cholesterol-ester-7,10,13,16-docosa + 0.0406 cholesterol-ester-7-hexa + 0.0001 cholesterol-ester-7-octade + 0.0001 cholesterol-ester-7-tetrade + 0.0001 cholesterol-ester-8,11,14,17-eico + 0.0001 cholesterol-ester-8,11-eico + 0.0001 cholesterol-ester-9,12,15,18,21-tetra + 0.0001 cholesterol-ester-9,12,15,18-tetraco + 0.0001 cholesterol-ester-9-eicose + 0.0001 cholesterol-ester-9-heptade + 0.0001 cholesterol-ester-9-octa + 0.0001 cholesterol-ester-9-tetrade + 0.0518 cholesterol-ester-arach + 0.0001 cholesterol-ester-cis-vac + 0.005 cholesterol-ester-dihomo-gamma + 0.0001 cholesterol-ester-docosa + 0.0001 cholesterol-ester-eico + 0.0001 cholesterol-ester-gamma-lin + 0.0001 cholesterol-ester-heneico + 0.0001 cholesterol-ester-hepta + 0.0001 cholesterol-ester-hexacosa + 0.0001 cholesterol-ester-hexecose + 0.0001 cholesterol-ester-laur + 0.5254 cholesterol-ester-lin + 0.0061 cholesterol-ester-linolen + 0.0081 cholesterol-ester-myrist + 0.0001 cholesterol-ester-nanode + 0.1958 cholesterol-ester-ol + 0.138 cholesterol-ester-palm + 0.0001 cholesterol-ester-palmn + 0.0001 cholesterol-ester-penta + 0.0132 cholesterol-ester-stea + 0.0001 cholesterol-ester-tetraco + 0.0001 cholesterol-ester-trico + 0.0001 cholesterol-ester-tridec in the system. HMR_3622, no gene assigned.
- cholesterol-ester-10,13,16-docosa + H2O -> 10,13,16-docosatriynoic acid + cholesterol in the system. HMR_3596 (EC 3.1.1.13), encoded by LIPA or CEL.
- 12,15,18,21-tetracosatetraenoyl-CoA + cholesterol -> cholesterol-ester-12,15,18,21-tetracosa + CoA in the system. HMR_3672 (EC 2.3.1.26), encoded by SOAT1 or SOAT2.
- cholesterol-ester-12,15,18,21-tetracosa + H2O -> 12,15,18,21-tetracosatetraenoic acid + cholesterol in the system. HMR_3585 (EC 3.1.1.13), encoded by LIPA or CEL.
- cholesterol + linoleoyl-CoA -> cholesterol-ester-lin + CoA in the system. HMR_3673 (EC 2.3.1.26), encoded by SOAT1 or SOAT2.
- cholesterol-ester-lin + H2O -> cholesterol + linoleate in the system. HMR_3586 (EC 3.1.1.13), encoded by LIPA or CEL.
- cholesterol + gamma-linolenoyl-CoA -> cholesterol-ester-gamma-lin + CoA in the system. HMR_3674 (EC 2.3.1.26), encoded by SOAT1 or SOAT2.
- cholesterol-ester-gamma-lin + H2O -> cholesterol + gamma-linolenate in the system. HMR_3587 (EC 3.1.1.13), encoded by LIPA or CEL.
- cholesterol + dihomo-gamma-linolenoyl-CoA -> cholesterol-ester-dihomo-gamma + CoA in the system. Acyl Coenzyme A:Cholesterol O-Acyltransferase (EC 2.3.1.26), encoded by SOAT1 or SOAT2.
- cholesterol-ester-dihomo-gamma + H2O -> cholesterol + dihomo-gamma-linolenate in the system. HMR_3588 (EC 3.1.1.13), encoded by LIPA or CEL.
- arachidonyl-CoA + cholesterol -> cholesterol-ester-arach + CoA in the system. HMR_3676 (EC 2.3.1.26), encoded by SOAT1 or SOAT2.
- cholesterol-ester-arach + H2O -> arachidonate + cholesterol in the system. HMR_3589 (EC 3.1.1.13), encoded by LIPA or CEL.
- (7Z,10Z,13Z,16Z)-docosatetraenoyl-CoA + cholesterol -> cholesterol-ester-7,10,13,16-docosa + CoA in the system. Acyl Coenzyme A:Cholesterol O-Acyltransferase (EC 2.3.1.26), encoded by SOAT1 or SOAT2.
- cholesterol-ester-7,10,13,16-docosa + H2O -> adrenic acid + cholesterol in the system. HMR_3590 (EC 3.1.1.13), encoded by LIPA or CEL.
- (9Z,12Z,15Z,18Z)-tetracosatetraenoyl-CoA + cholesterol -> cholesterol-ester-9,12,15,18-tetraco + CoA in the system. Acyl Coenzyme A:Cholesterol O-Acyltransferase (EC 2.3.1.26), encoded by SOAT1 or SOAT2.
- cholesterol-ester-9,12,15,18-tetraco + H2O -> (9Z,12Z,15Z,18Z)-TTA + cholesterol in the system. HMR_3591 (EC 3.1.1.13), encoded by LIPA or CEL.
- (6Z,9Z,12Z,15Z,18Z)-tetracosapentaenoyl-CoA + cholesterol -> cholesterol-ester-6,9,12,15,18-tetraco + CoA in the system. Acyl Coenzyme A:Cholesterol O-Acyltransferase (EC 2.3.1.26), encoded by SOAT1 or SOAT2.
- cholesterol-ester-6,9,12,15,18-tetraco + H2O -> (6Z,9Z,12Z,15Z,18Z)-TPA + cholesterol in the system. HMR_3592 (EC 3.1.1.13), encoded by LIPA or CEL.
- (4Z,7Z,10Z,13Z,16Z)-docosapentaenoyl-CoA + cholesterol -> cholesterol-ester-4,7,10,13,16-docosa + CoA in the system. Acyl Coenzyme A:Cholesterol O-Acyltransferase (EC 2.3.1.26), encoded by SOAT1 or SOAT2.
- cholesterol-ester-4,7,10,13,16-docosa + H2O -> (4Z,7Z,10Z,13Z,16Z)-DPA + cholesterol in the system. HMR_3593 (EC 3.1.1.13), encoded by LIPA or CEL.
- (11Z,14Z)-eicosadienoyl-CoA + cholesterol -> cholesterol-ester-11,14-eicosa + CoA in the system. Acyl Coenzyme A:Cholesterol O-Acyltransferase (EC 2.3.1.26), encoded by SOAT1 or SOAT2.
- cholesterol-ester-11,14-eicosa + H2O -> (11Z,14Z)-eicosadienoic acid + cholesterol in the system. HMR_3594 (EC 3.1.1.13), encoded by LIPA or CEL.
- (13Z,16Z)-docosadienoyl-CoA + cholesterol -> cholesterol-ester-13,16-docosa + CoA in the system. Acyl Coenzyme A:Cholesterol O-Acyltransferase (EC 2.3.1.26), encoded by SOAT1 or SOAT2.
- cholesterol-ester-13,16-docosa + H2O -> (13Z,16Z)-docosadienoic acid + cholesterol in the system. HMR_3595 (EC 3.1.1.13), encoded by LIPA or CEL.
- 10,13,16-docosatrienoyl-CoA + cholesterol -> cholesterol-ester-10,13,16-docosa + CoA in the system. HMR_3683 (EC 2.3.1.26), encoded by SOAT1 or SOAT2.

Genes: LIPA, CEL, SOAT1, SOAT2

Subsystem: Formation and hydrolysis of cholesterol esters